NAD metabolism in Streptococcus sanguinis SK1
Subsystem of AGORA2 Streptococcus sanguinis SK1, a genome-scale metabolic model of Streptococcus sanguinis SK1, version 2.01. It holds 14 reactions and 18 genes.

- ATP + NAD+ => ADP + H+ + NADP+ in the cytosol. NAD Kinase (EC 2.7.1.23), encoded by A0W71_RS10700.
- dTTP + NAD+ => dTDP + H+ + NADP+ in the cytosol. NAD kinase (dTTP) (EC 2.7.1.23), encoded by A0W71_RS10700.
- ATP + H+ + NMN => NAD+ + Diphosphate in the cytosol. nicotinamide-nucleotide adenylyltransferase (EC 2.7.7.1, 2.7.7.18), encoded by A0W71_RS04975 or A0W71_RS02685.
- ADP + H+ + NMN => ATP + N-Ribosylnicotinamide in the cytosol. NMN phosphatase (EC 3.1.3.2), encoded by A0W71_RS04975 or A0W71_RS07210.
- phosphate + N-Ribosylnicotinamide <=> H+ + Nicotinamide + alpha-D-Ribose 1-phosphate in the cytosol. Purine-Nucleoside Phosphorylase (EC 2.4.2.-, 2.4.2.1), encoded by (A0W71_RS00660 or A0W71_RS00665) or A0W71_RS00665 or (deoD [WP_002900270.1] or DQM63_RS06080 [WP_002913536.1]).
- H2O + Nicotinamide => Nicotinate + Ammonium in the cytosol. nicotinamidase (EC 3.5.1.19), encoded by A0W71_RS03645.
- H+ + Nicotinate + 5-Phospho-alpha-D-ribose 1-diphosphate => Nicotinate D-ribonucleotide + Diphosphate in the cytosol. NAPRTase (EC 2.4.2.11), encoded by DQM63_RS08965 [WP_002914275.1] or A0W71_RS06270.
- ATP + H+ + Nicotinate D-ribonucleotide => Deamino-NAD+ + Diphosphate in the cytosol. Nicotinate-Nucleotide Adenylyltransferase (EC 2.7.7.1, 2.7.7.18), encoded by 888807.3.1167.peg.
- ATP + Deamino-NAD+ + Ammonium => AMP + H+ + NAD+ + Diphosphate in the cytosol. NAD synthase (nh3) (EC 6.3.1.5, 6.3.5.1), encoded by 888807.3.1707.peg.
- ATP + Deamino-NAD+ + L-glutamine + H2O => AMP + L-glutamate + H+ + NAD+ + Diphosphate in the cytosol. NAD Synthase (Glutamine-Hydrolysing) (EC 6.3.5.1), encoded by DQM63_RS00250 [WP_002914258.1].
- 5,6-Dimethylbenzimidazole + Nicotinate D-ribonucleotide => N1-(5-Phospho-alpha-D-ribosyl)-5,6-dimethylbenzimidazole + H+ + Nicotinate in the cytosol. Nicotinate-nucleotide dimethylbenzimidazole phosphoribosyltransferase (EC 2.4.2.21), encoded by A0W71_RS03805 or cobT [WP_002901067.1].
- H+ + Nicotinate + alpha-D-Ribose 1-phosphate <=> Nicotinate D-ribonucleoside + phosphate in the cytosol. nucleotide phosphatase (EC 2.4.2.1), encoded by (A0W71_RS00660 or A0W71_RS00665) or (deoD [WP_002900270.1] or DQM63_RS06080 [WP_002913536.1]).
- H2O + Nicotinate D-ribonucleotide => Nicotinate D-ribonucleoside + phosphate in the cytosol. Nicotinate D-Ribonucleotide Phosphohydrolase (EC 3.1.3.-, 3.1.3.5), encoded by A0W71_RS00585.
- Hydrogen peroxide + H+ + NADH => 2 H2O + NAD+ in the cytosol. NADH peroxidase, encoded by A0W71_RS09585 or A0W71_RS09585.